Pyruvate metabolism in Finegoldia magna ATCC 29328
Subsystem of KBase model GCF_000010185.1, a genome-scale metabolic model of Finegoldia magna ATCC 29328. It holds 5 reactions and 5 genes.
The model file names no subsystems; reactions are grouped by the subsystem or pathway that their identifiers have in BiGG, VMH, KEGG or MetaCyc, so a group may be only a fragment of its pathway.

1. (S)-Malate:NADP+ oxidoreductase(oxaloacetate-decarboxylating), EC 1.1.1.40
   NADP + L-Malate -> NADPH + CO2 + Pyruvate  (cytosol)
   Genes: FMG_RS02635

2. ATP:pyruvate,phosphate phosphotransferase, EC 2.7.9.1
   ATP + Phosphate + Pyruvate <-> PPi + AMP + Phosphoenolpyruvate + 2 H+  (cytosol)
   Genes: FMG_RS04305

3. phosphate:oxaloacetate carboxy-lyase (adding phosphate;phosphoenolpyruvate-forming), EC 4.1.1.31
   H2O + CO2 + Phosphoenolpyruvate -> Phosphate + Oxaloacetate + H+  (cytosol)

4. Acetyl-CoA:formate C-acetyltransferase, EC 2.3.1.54
   Acetyl-CoA + Formate <-> CoA + Pyruvate  (cytosol)
   Genes: FMG_RS07845 or FMG_RS07840

5. (R)-S-Lactoylglutathione methylglyoxal-lyase (isomerizing), EC 4.4.1.5
   (R)-S-Lactoylglutathione <-> GSH + 2-Oxopropanal  (cytosol)
   Genes: FMG_RS06125

Genes: FMG_RS04305, FMG_RS02635, FMG_RS07845, FMG_RS07840, FMG_RS06125